Alternate Carbon and Nitrogen source, Amines and Polyamines Metabolism in an organism or community that the file does not name
Subsystem of Halopseudomonas (zimmermann-kogadeeva-group/Practical_Metabolic_modelling), a genome-scale metabolic model of an organism or community that the file does not name. It holds 13 reactions and 11 genes.
The model file names no subsystems; reactions are grouped by the subsystem or pathway that their identifiers have in BiGG, VMH, KEGG or MetaCyc, so a group may be only a fragment of its pathway.

1. Betaine-aldehyde dehydrogenase (BETALDHy), EC 1.2.1.8
   Betaine aldehyde + H2O + NADP+ → Glycine betaine + 2 H+ + NADPH  (cytosol)
   Genes: FOUD01000001_1_326
   Rhea 30067, 30068; KEGG R02566; MetaNetX MNXR96238

2. Putrescine Transaminase  pyruvate (PTRCTA2)
   Putrescine + Pyruvate → 4-Aminobutanal + L-Alanine  (cytosol)
   Genes: FOUD01000022_1_29

3. Gamma glutamyl delta amino valeric acid hydrolase (GG15DAPAH)
   Gamma glutamyl gamma delta Aminovalerate acid + H2O → 5-Aminopentanoate + L-Glutamate  (cytosol)
   Genes: FOUD01000006_1_17 or FOUD01000007_1_62 or FOUD01000022_1_31

4. Gamma glutamyl cadaverine synthase (GG15DAPS)
   1,5-Diaminopentane + ATP + L-Glutamate → ADP + Gamma glutamyl cadaverine synthase + H+ + Phosphate  (cytosol)
   Genes: FOUD01000006_1_8 or FOUD01000022_1_30 or FOUD01000022_1_32

5. Gamma glutamyl cadaverine oxidase (GG15DAPO)
   Gamma glutamyl cadaverine synthase + H2O + O2 → Gamma glutamyl delta Aminopentanal + Hydrogen peroxide + Ammonium  (cytosol)
   Genes: FOUD01000010_1_122 or FOUD01000011_1_37

6. Gamma glutamyl delta aminovalerate dehydrogenase (GG15DAPDxr)
   Gamma glutamyl delta Aminopentanal + H2O + NAD+ ⇌ Gamma glutamyl gamma delta Aminovalerate acid + 2 H+ + NADH  (cytosol)
   Genes: FOUD01000011_1_134

7. Gamma glutamyl diaminopropane synthase (GGDAPS)
   1 3 Diaminopropane + ATP + L-Glutamate → ADP + Gamma glutamyl diaminopropane + H+ + Phosphate  (cytosol)
   Genes: FOUD01000006_1_8 or FOUD01000022_1_30 or FOUD01000022_1_32

8. Gamma glutamyl diaminopropane oxidase (GGDAPO)
   Gamma glutamyl diaminopropane + H2O + O2 → Gamma glutamyl beta Aminopropion aldehyde + Hydrogen peroxide + Ammonium  (cytosol)

9. Gamma glutamyl beta aminopropionate dehydrogenase (GGDAPDxr)
   Gamma glutamyl beta Aminopropion aldehyde + H2O + NAD+ ⇌ Gamma glutamyl gamma beta Aminopropionate + 2 H+ + NADH  (cytosol)
   Genes: FOUD01000011_1_134

10. Gamma glutamyl beta aminopropionic acid hydrolase (GGDAPAH)
   Gamma glutamyl gamma beta Aminopropionate + H2O → Beta-Alanine + L-Glutamate  (cytosol)
   Genes: FOUD01000006_1_17 or FOUD01000007_1_62 or FOUD01000022_1_31

11. Gamma glutamyl spermidine synthase (GGSPMDS)
   ATP + L-Glutamate + Spermidine → ADP + Gamma glutamyl spermidine + H+ + Phosphate  (cytosol)
   Genes: FOUD01000022_1_30

12. Gamma glutamyl spermidine oxidase (GGSPMDO)
   Gamma glutamyl spermidine + H2O + O2 → 1 3 Diaminopropane + Gamma-glutamyl-gamma-butyraldehyde + Hydrogen peroxide  (cytosol)
   Genes: FOUD01000010_1_122 or FOUD01000011_1_37

13. Gamma glutamyl gamma aminobutyric acid dehydrogenase (GGGABADxr)
   Gamma-glutamyl-gamma-butyraldehyde + H2O + NAD+ ⇌ Gamma-glutamyl-gamma aminobutyric acid + 2 H+ + NADH  (cytosol)
   Genes: FOUD01000011_1_134

Genes: FOUD01000001_1_326, FOUD01000006_1_17, FOUD01000007_1_62, FOUD01000022_1_31, FOUD01000011_1_134, FOUD01000010_1_122, FOUD01000011_1_37, FOUD01000006_1_8, FOUD01000022_1_30, FOUD01000022_1_32, FOUD01000022_1_29